EMBL GEMs Inquilinus limosus DSM 16000: NAD Metabolism
Organism: Inquilinus limosus DSM 16000
4 reactions and 3 genes.
The model file names no subsystems; reactions are grouped by the subsystem or pathway that their identifiers have in BiGG, VMH, KEGG or MetaCyc, so a group may be only a fragment of its pathway.

1. Nicotinate-mononucleotide adenylyltransferase (NADS2), EC 6.3.5.1
   ATP + Deamino-NAD+ + L-Glutamine + H2O -> AMP + L-Glutamate + H+ + NAD+ + Diphosphate  (cytosol)
   Genes: WP_026871167.1 or WP_034850398.1

2. Nicotinamide ribonucleotide phosphohydrolase (NMNHYD), EC 3.1.3.5
   H2O + NMN -> Phosphate + N Ribosylnicotinamide C11H15N2O5  (cytosol)
   Genes: WP_026870673.1

3. Nicotinate D-ribonucleotide synthase (ATP) (NICRNS), EC 2.7.1.173
   ATP + Nicotinate D-ribonucleoside -> ADP + H+ + Nicotinate D-ribonucleotide  (cytosol)

4. 5'-nucleotidase (NT5C), EC 3.1.3.5
   H2O + Nicotinate D-ribonucleotide -> Phosphate + Nicotinate D-ribonucleoside  (cytosol)
   Genes: WP_026870673.1